Cardiolipin Biosynthesis CL(11:0/17:0/22:0/22:0) (SMP0184976, PW186668)

Organism: Homo sapiens
Category: Metabolite Pathway / Metabolic

Summary
Cardiolipin (CL) is an important component of the inner mitochondrial membrane where it constitutes about 20% of the total lipid composition. It is essential for the optimal function of numerous enzymes that are involved in mitochondrial energy metabolism (Wikipedia). Cardiolipin biosynthesis occurs mainly in the mitochondria, but there also exists an alternative synthesis route for CDP-diacylglycerol that takes place in the endoplasmic reticulum. This second route may supplement this pathway. All membrane-localized enzymes are coloured dark green in the image. First, dihydroxyacetone phosphate (or glycerone phosphate) from glycolysis is used by the cytosolic enzyme glycerol-3-phosphate dehydrogenase [NAD(+)] to synthesize sn-glycerol 3-phosphate. Second, the mitochondrial outer membrane enzyme glycerol-3-phosphate acyltransferase esterifies an acyl-group to the sn-1 position of sn-glycerol 3-phosphate to form 1-acyl-sn-glycerol 3-phosphate (lysophosphatidic acid or LPA). Third, the enzyme 1-acyl-sn-glycerol-3-phosphate acyltransferase converts LPA into phosphatidic acid (PA or 1,2-diacyl-sn-glycerol 3-phosphate) by esterifying an acyl-group to the sn-2 position of the glycerol backbone. PA is then transferred to the inner mitochondrial membrane to continue cardiolipin synthesis. Fourth, magnesium-dependent phosphatidate cytidylyltransferase catalyzes the conversion of PA into CDP-diacylglycerol. Fifth, CDP-diacylglycerol--glycerol-3-phosphate 3-phosphatidyltransferase synthesizes phosphatidylglycerophosphate (PGP). Sixth, phosphatidylglycerophosphatase and protein-tyrosine phosphatase dephosphorylates PGP to form phosphatidylglycerol (PG). Last, cardiolipin synthase catalyzes the synthesis of cardiolipin by transferring a phosphatidyl group from a second CDP-diacylglycerol to PG. It requires a divalent metal cation cofactor.

Reactions among these elements
1. Dihydroxyacetone phosphate + NADH => Glycerol 3-phosphate + NAD; enzyme: Glycerol-3-phosphate dehydrogenase [NAD(+)], cytoplasmic (GPD1)

Proteins
Glycerol-3-phosphate dehydrogenase [NAD(+)], cytoplasmic (GPD1, P21695); 1-Acyl-sn-glycerol-3-phosphate acyltransferase epsilon (AGPAT5, Q9NUQ2); Phosphatidate cytidylyltransferase 2 (CDS2, O95674); CDP-diacylglycerol--glycerol-3-phosphate 3-phosphatidyltransferase, mitochondrial (PGS1, Q32NB8); Phosphatidylglycerophosphatase and protein-tyrosine phosphatase 1 (PTPMT1, Q8WUK0); Cardiolipin synthase (CRLS1, Q9UJA2); Glycerol-3-phosphate acyltransferase

Genes in the diagram
GPAM

Metabolites
CDP-DG(22:0/22:0); Coenzyme A; Cytidine monophosphate; Cytidine triphosphate; Dihydroxyacetone phosphate; Glycerol 3-phosphate; Heptadecanoyl-CoA; Hydrogen Ion; NAD; NADH; PG(16:0/16:0); Phosphate; Pyrophosphate; Undecanoyl-CoA; Water

References
PMID 16678169, PMID 21173190, PMID 22409430, PMID 16460752, PMID 24549054, PMID 7772607, PMID 14702039, PMID 17974005